Published model iNJ661m: Riboflavin metabolism
Organism: Mycobacterium tuberculosis H37Rv
3 reactions and 4 genes.
The model file names no subsystems; reactions are grouped by the subsystem or pathway that their identifiers have in BiGG, VMH, KEGG or MetaCyc, so a group may be only a fragment of its pathway.

1. acid phosphatase FMN (ACP1_FMN), EC 3.1.3.102, 3.1.3.2
   FMN + H2O → Phosphate + Riboflavin  (cytoplasm)
   Genes: sapM [Rv3310]

2. GTP cyclohydrolase II (GTPCII)
   GTP + 3 H2O → 2-5-Diamino-6-hydroxy-4-5-phosphoribosylamino-pyrimidine + Formate + 2 H + Diphosphate  (cytoplasm)
   Genes: ribA2 [Rv1415] or ribA1 [Rv1940]

3. diaminohydroxyphosphoribosylaminopyrimidine deaminase (DHPPDA)
   2-5-Diamino-6-hydroxy-4-5-phosphoribosylamino-pyrimidine + H2O + H → 5-Amino-6-5-phosphoribosylamino-uracil + Ammonium  (cytoplasm)
   Genes: ribG [Rv1409]